A KEGG organism pathway
Organism: Cereibacter sphaeroides ATCC 17029 (Prokaryotes > Bacteria > Alphaproteobacteria > Cereibacter)
Projected from a reference pathway through KEGG orthologs, so not all of it need apply to this organism.

Reactions:
  Formamide => Ammonia. Formamide + H2O <=> Formate + Ammonia (R00524, EC 3.5.1.49). Catalysed by formamidase: Rsph17029_3153.
  3-Cyano-L-alanine => gamma-Glutamyl-beta-cyanoalanine. 3-Cyano-L-alanine + L-Glutamate <=> gamma-Glutamyl-beta-cyanoalanine + H2O (R03970, EC 2.3.2.2). Catalysed by gamma-glutamyltranspeptidase / glutathione hydrolase: Rsph17029_0149, Rsph17029_4005.
  3-Aminopropiononitrile => gamma-Glutamyl-beta-aminopropiononitrile. 3-Aminopropiononitrile + L-Glutamate <=> gamma-Glutamyl-beta-aminopropiononitrile + H2O (R03971, EC 2.3.2.2). Catalysed by gamma-glutamyltranspeptidase / glutathione hydrolase: Rsph17029_0149, Rsph17029_4005.
  Dhurrin => (S)-4-Hydroxymandelonitrile. Dhurrin + H2O <=> (S)-4-Hydroxymandelonitrile + beta-D-Glucose (R10035, EC 3.2.1.21). Catalysed by beta-glucosidase: Rsph17029_1520.
  Glycine <=> L-Serine. 5,10-Methylenetetrahydrofolate + Glycine + H2O <=> Tetrahydrofolate + L-Serine (R00945, EC 2.1.2.1). Catalysed by glycine hydroxymethyltransferase: Rsph17029_2481.
  Prunasin => Mandelonitrile. Prunasin + H2O <=> Mandelonitrile + D-Glucose (R02558, EC 3.2.1.21). Catalysed by beta-glucosidase: Rsph17029_1520.
  Amygdalin => Prunasin. Prunasin + D-Glucose <=> Amygdalin + H2O (R02985, EC 3.2.1.21). Catalysed by beta-glucosidase: Rsph17029_1520.
  Lotaustralin => (2R)-2-Hydroxy-2-methylbutanenitrile. Lotaustralin + H2O <=> (2R)-2-Hydroxy-2-methylbutanenitrile + beta-D-Glucose (R10039, EC 3.2.1.21). Catalysed by beta-glucosidase: Rsph17029_1520.
  Linamarin => Acetone cyanohydrin. Linamarin + H2O <=> Acetone cyanohydrin + beta-D-Glucose (R10040, EC 3.2.1.21). Catalysed by beta-glucosidase: Rsph17029_1520.

This pathway is Cyanoamino acid metabolism - Cereibacter sphaeroides ATCC 17029.
KEGG pathway rsh00460
Class: Metabolism > Metabolism of other amino acids
